Transport in an organism or community that the file does not name (part 2 of 3)
Subsystem of pairedModel_1A01_Kbase.sbml_3B05_Kbase (ashi198/FBA_analysis), a genome-scale metabolic model of an organism or community that the file does not name. It holds 314 reactions.
The model file names no subsystems; reactions are grouped by the subsystem or pathway that their identifiers have in BiGG, VMH, KEGG or MetaCyc, so a group may be only a fragment of its pathway.

- Phosphoenolpyruvate [cytosol_0] + TRHL [extracellular space] ⇌ Pyruvate [cytosol_0] + Trehalose 6 phosphate [cytosol_0]. trehalose transport via PEP Pyr PTS, no gene assigned. PROTEIN_ASSOCIATION:(1A01.fsa_assembly.RAST.CDS.1595 or 1A01.fsa_assembly.RAST.CDS.1513 or 1A01.fsa_assembly.RAST.CDS.1513)
- Phosphoenolpyruvate [cytosol_0] + alpha Mannosylglycerate [extracellular space] ⇌ Pyruvate [cytosol_0] + 2alpha D Mannosyl 6 phosphate D glycerate [cytosol_0]. RXN0 2522cp, no gene assigned. PROTEIN_ASSOCIATION:(1A01.fsa_assembly.RAST.CDS.2547 or 1A01.fsa_assembly.RAST.CDS.2547 or 1A01.fsa_assembly.RAST.CDS.2547)
- 2 Phosphate [cytosol_0] + D mannose 6 phosphate [extracellular space] ⇌ 2 Phosphate [extracellular space] + D mannose 6 phosphate [cytosol_0]. Mannose 6 phosphate transport via phosphate antiport periplasm, no gene assigned. PROTEIN_ASSOCIATION:1A01.fsa_assembly.RAST.CDS.3182
- 2 Phosphate [cytosol_0] + D glucose 6 phosphate [extracellular space] ⇌ 2 Phosphate [extracellular space] + D glucose 6 phosphate [cytosol_0]. Glucose 6 phosphate transport via phosphate antiport, no gene assigned. PROTEIN_ASSOCIATION:1A01.fsa_assembly.RAST.CDS.3182
- 3 Na plus [extracellular space] + Phosphate [extracellular space] → Phosphate [cytosol_0] + 3 Na plus [cytosol_0]. phosphate transport inout via three Na plus symporter, no gene assigned. PROTEIN_ASSOCIATION:1A01.fsa_assembly.RAST.CDS.4847
- O2 [extracellular space] → O2 [cytosol_0]. TRANS RXNAVI 26568ce, no gene assigned. PROTEIN_ASSOCIATION:Unknown
- CO2 [extracellular space] ⇌ CO2 [cytosol_0]. CO2 transporter via diffusion, no gene assigned. PROTEIN_ASSOCIATION:Unknown
- Urea [extracellular space] ⇌ Urea [cytosol_0]. TRANS RXN4LZ 7041ce, no gene assigned. PROTEIN_ASSOCIATION:1A01.fsa_assembly.RAST.CDS.871
- ATP [cytosol_0] + H2O [cytosol_0] + L methionine R oxide [extracellular space] → H plus [cytosol_0] + ADP [cytosol_0] + Phosphate [cytosol_0] + L methionine R oxide [cytosol_0]. L methionine R oxide transport via ABC system, no gene assigned. PROTEIN_ASSOCIATION:((1A01.fsa_assembly.RAST.CDS.1507 or 1A01.fsa_assembly.RAST.CDS.366) and 1A01.fsa_assembly.RAST.CDS.1508)
- ATP [cytosol_0] + H2O [cytosol_0] + Pb [cytosol_0] → H plus [cytosol_0] + ADP [cytosol_0] + Phosphate [cytosol_0] + Pb [extracellular space]. Lead Pb plus 2 ABC transporter, no gene assigned. PROTEIN_ASSOCIATION:(1A01.fsa_assembly.RAST.CDS.3853 or 1A01.fsa_assembly.RAST.CDS.3583)
- ATP [cytosol_0] + H2O [cytosol_0] + L alanylglycine [extracellular space] → H plus [cytosol_0] + ADP [cytosol_0] + Phosphate [cytosol_0] + L alanylglycine [cytosol_0]. oligopeptide transporting ATPase, no gene assigned. PROTEIN_ASSOCIATION:1A01.fsa_assembly.RAST.CDS.3732
- ATP [cytosol_0] + H2O [cytosol_0] + ala L Thr L [extracellular space] → H plus [cytosol_0] + ADP [cytosol_0] + Phosphate [cytosol_0] + ala L Thr L [cytosol_0]. Dipeptide transport via ABC system ala thr, no gene assigned. PROTEIN_ASSOCIATION:1A01.fsa_assembly.RAST.CDS.3732
- ATP [cytosol_0] + H2O [cytosol_0] + ala L glu L [extracellular space] → H plus [cytosol_0] + ADP [cytosol_0] + Phosphate [cytosol_0] + ala L glu L [cytosol_0]. Dipeptide transport via ABC system ala glu, no gene assigned. PROTEIN_ASSOCIATION:1A01.fsa_assembly.RAST.CDS.3732
- ATP [cytosol_0] + H2O [cytosol_0] + Cd2 plus [cytosol_0] → H plus [cytosol_0] + ADP [cytosol_0] + Phosphate [cytosol_0] + Cd2 plus [extracellular space]. Cadmium translocating P type ATPase, no gene assigned. PROTEIN_ASSOCIATION:(1A01.fsa_assembly.RAST.CDS.3853 or 1A01.fsa_assembly.RAST.CDS.3583)
- ATP [cytosol_0] + H2O [cytosol_0] + Cbl [extracellular space] → H plus [cytosol_0] + ADP [cytosol_0] + Phosphate [cytosol_0] + Cbl [cytosol_0]. ABC 5 RXNcp, no gene assigned. PROTEIN_ASSOCIATION:(1A01.fsa_assembly.RAST.CDS.4646 or 1A01.fsa_assembly.RAST.CDS.462 or 1A01.fsa_assembly.RAST.CDS.4894 or 1A01.fsa_assembly.RAST.CDS.463)
- ATP [cytosol_0] + H2O [cytosol_0] + Glycerol 3 phosphate [extracellular space] → H plus [cytosol_0] + ADP [cytosol_0] + Phosphate [cytosol_0] + Glycerol 3 phosphate [cytosol_0]. ATP phosphohydrolase glycerol 3 phosphate importing, no gene assigned. PROTEIN_ASSOCIATION:(1A01.fsa_assembly.RAST.CDS.1076 or 1A01.fsa_assembly.RAST.CDS.3032 or 1A01.fsa_assembly.RAST.CDS.3031)
- ATP [cytosol_0] + H2O [cytosol_0] + Urea [extracellular space] → H plus [cytosol_0] + ADP [cytosol_0] + Phosphate [cytosol_0] + Urea [cytosol_0]. Urea ABC transport, no gene assigned. PROTEIN_ASSOCIATION:(1A01.fsa_assembly.RAST.CDS.4084 or 1A01.fsa_assembly.RAST.CDS.4085 or 1A01.fsa_assembly.RAST.CDS.4082 or 1A01.fsa_assembly.RAST.CDS.4083 or 1A01.fsa_assembly.RAST.CDS.4081)
- ATP [cytosol_0] + H2O [cytosol_0] + Cys Gly [extracellular space] → H plus [cytosol_0] + ADP [cytosol_0] + Phosphate [cytosol_0] + Cys Gly [cytosol_0]. oligopeptide transporting ATPase, no gene assigned. PROTEIN_ASSOCIATION:(1A01.fsa_assembly.RAST.CDS.3732 or 1A01.fsa_assembly.RAST.CDS.616 or 1A01.fsa_assembly.RAST.CDS.619 or 1A01.fsa_assembly.RAST.CDS.3167 or 1A01.fsa_assembly.RAST.CDS.617)
- NH3 [extracellular space] ⇌ NH3 [cytosol_0]. TRANS RXN 173ce, no gene assigned. PROTEIN_ASSOCIATION:(1A01.fsa_assembly.RAST.CDS.151 or 1A01.fsa_assembly.RAST.CDS.1348)
- ATP [cytosol_0] + H2O [cytosol_0] + Ni2 plus [extracellular space] → H plus [cytosol_0] + ADP [cytosol_0] + Phosphate [cytosol_0] + Ni2 plus [cytosol_0]. nickel transport via ABC system, no gene assigned. PROTEIN_ASSOCIATION:((1A01.fsa_assembly.RAST.CDS.618 or 1A01.fsa_assembly.RAST.CDS.3165) or 1A01.fsa_assembly.RAST.CDS.3139 or 1A01.fsa_assembly.RAST.CDS.3165)
- Nicotinamide ribonucleotide [extracellular space] ⇌ Nicotinamide ribonucleotide [cytosol_0]. NMN permease periplasm, no gene assigned. PROTEIN_ASSOCIATION:1A01.fsa_assembly.RAST.CDS.392
- ATP [cytosol_0] + H2O [cytosol_0] + Gly Met [extracellular space] → H plus [cytosol_0] + ADP [cytosol_0] + Phosphate [cytosol_0] + Gly Met [cytosol_0]. oligopeptide transporting ATPase, no gene assigned. PROTEIN_ASSOCIATION:1A01.fsa_assembly.RAST.CDS.3732
- ATP [cytosol_0] + H2O [cytosol_0] + Zn2 plus [extracellular space] → H plus [cytosol_0] + ADP [cytosol_0] + Phosphate [cytosol_0] + Zn2 plus [cytosol_0]. zinc transport via ABC system, no gene assigned. PROTEIN_ASSOCIATION:(1A01.fsa_assembly.RAST.CDS.1649 or 1A01.fsa_assembly.RAST.CDS.1650 or 1A01.fsa_assembly.RAST.CDS.1648)
- ATP [cytosol_0] + H2O [cytosol_0] + L Histidine [extracellular space] → H plus [cytosol_0] + ADP [cytosol_0] + Phosphate [cytosol_0] + L Histidine [cytosol_0]. ATP phosphohydrolase polar amino acid importing, no gene assigned. PROTEIN_ASSOCIATION:(1A01.fsa_assembly.RAST.CDS.1828 or (1A01.fsa_assembly.RAST.CDS.1985 or 1A01.fsa_assembly.RAST.CDS.1826))
- ATP [cytosol_0] + H2O [cytosol_0] + ala L asp L [extracellular space] → H plus [cytosol_0] + ADP [cytosol_0] + Phosphate [cytosol_0] + ala L asp L [cytosol_0]. oligopeptide transporting ATPase, no gene assigned. PROTEIN_ASSOCIATION:1A01.fsa_assembly.RAST.CDS.3732
- ATP [cytosol_0] + H2O [cytosol_0] + Gly Phe [extracellular space] → H plus [cytosol_0] + ADP [cytosol_0] + Phosphate [cytosol_0] + Gly Phe [cytosol_0]. Gly Phe ABC transporters, no gene assigned. PROTEIN_ASSOCIATION:1A01.fsa_assembly.RAST.CDS.3732
- ATP [cytosol_0] + H2O [cytosol_0] + Ferrichrome [extracellular space] → H plus [cytosol_0] + ADP [cytosol_0] + Phosphate [cytosol_0] + Ferrichrome [cytosol_0]. ferrichrome transport via ABC system, no gene assigned. PROTEIN_ASSOCIATION:(1A01.fsa_assembly.RAST.CDS.581 and 1A01.fsa_assembly.RAST.CDS.580 and 1A01.fsa_assembly.RAST.CDS.579)
- ATP [cytosol_0] + H2O [cytosol_0] + D Methionine [extracellular space] → H plus [cytosol_0] + ADP [cytosol_0] + Phosphate [cytosol_0] + D Methionine [cytosol_0]. D methionine transport via ABC system, no gene assigned. PROTEIN_ASSOCIATION:(1A01.fsa_assembly.RAST.CDS.1508 and (1A01.fsa_assembly.RAST.CDS.1507 or 1A01.fsa_assembly.RAST.CDS.366))
- ATP [cytosol_0] + H2O [cytosol_0] + Gly Cys [extracellular space] → H plus [cytosol_0] + ADP [cytosol_0] + Phosphate [cytosol_0] + Gly Cys [cytosol_0]. Gly Cys ABC transporters, no gene assigned. PROTEIN_ASSOCIATION:(1A01.fsa_assembly.RAST.CDS.3732 or (1A01.fsa_assembly.RAST.CDS.1766 or 1A01.fsa_assembly.RAST.CDS.3294) or (1A01.fsa_assembly.RAST.CDS.1765 or 1A01.fsa_assembly.RAST.CDS.3168))
- ATP [cytosol_0] + H2O [cytosol_0] + Putrescine [extracellular space] → H plus [cytosol_0] + ADP [cytosol_0] + Phosphate [cytosol_0] + Putrescine [cytosol_0]. putrescine transport via ABC system, no gene assigned. PROTEIN_ASSOCIATION:(1A01.fsa_assembly.RAST.CDS.157 or 1A01.fsa_assembly.RAST.CDS.156 or (1A01.fsa_assembly.RAST.CDS.154 or 1A01.fsa_assembly.RAST.CDS.155) or (1A01.fsa_assembly.RAST.CDS.3283 or 1A01.fsa_assembly.RAST.CDS.158))
- ATP [cytosol_0] + H2O [cytosol_0] + Gly Gln [extracellular space] → H plus [cytosol_0] + ADP [cytosol_0] + Phosphate [cytosol_0] + Gly Gln [cytosol_0]. oligopeptide transporting ATPase, no gene assigned. PROTEIN_ASSOCIATION:1A01.fsa_assembly.RAST.CDS.3732
- ATP [cytosol_0] + H2O [cytosol_0] + Amylotriose [extracellular space] → H plus [cytosol_0] + ADP [cytosol_0] + Phosphate [cytosol_0] + Amylotriose [cytosol_0]. ATP phosphohydrolase disaccharide importing, no gene assigned. PROTEIN_ASSOCIATION:((1A01.fsa_assembly.RAST.CDS.1506 or 1A01.fsa_assembly.RAST.CDS.4344) or (1A01.fsa_assembly.RAST.CDS.1446 or 1A01.fsa_assembly.RAST.CDS.3028 or 1A01.fsa_assembly.RAST.CDS.2970))
- ATP [cytosol_0] + H2O [cytosol_0] + Heme [extracellular space] → H plus [cytosol_0] + ADP [cytosol_0] + Phosphate [cytosol_0] + Heme [cytosol_0]. Heme transport via ABC system, no gene assigned. PROTEIN_ASSOCIATION:(1A01.fsa_assembly.RAST.CDS.3666 or 1A01.fsa_assembly.RAST.CDS.3664 or 1A01.fsa_assembly.RAST.CDS.3667 or 1A01.fsa_assembly.RAST.CDS.3665)
- ATP [cytosol_0] + H2O [cytosol_0] + Mg [extracellular space] → H plus [cytosol_0] + ADP [cytosol_0] + Phosphate [cytosol_0] + Mg [cytosol_0]. Mg2 plus importing ATPase, no gene assigned. PROTEIN_ASSOCIATION:Unknown
- Fe2 plus [cytosol_0] ⇌ Fe2 plus [extracellular space]. iron II transport via diffusion extracellular to periplasm, no gene assigned. PROTEIN_ASSOCIATION:1A01.fsa_assembly.RAST.CDS.1653
- ATP [cytosol_0] + H2O [cytosol_0] + Maltose [extracellular space] → H plus [cytosol_0] + ADP [cytosol_0] + Phosphate [cytosol_0] + Maltose [cytosol_0]. TRANS RXNAVI 26732cebrachyexpCPD 3609, no gene assigned. PROTEIN_ASSOCIATION:((1A01.fsa_assembly.RAST.CDS.1506 or 1A01.fsa_assembly.RAST.CDS.4344) or (1A01.fsa_assembly.RAST.CDS.3028 or 1A01.fsa_assembly.RAST.CDS.2970 or 1A01.fsa_assembly.RAST.CDS.1446) or 1A01.fsa_assembly.RAST.CDS.2969 or (1A01.fsa_assembly.RAST.CDS.3691 or 1A01.fsa_assembly.RAST.CDS.1073 or 1A01.fsa_assembly.RAST.CDS.3152 or 1A01.fsa_assembly.RAST.CDS.3284 or 1A01.fsa_assembly.RAST.CDS.1448) or 1A01.fsa_assembly.RAST.CDS.2968 or (1A01.fsa_assembly.RAST.CDS.3153 or 1A01.fsa_assembly.RAST.CDS.3285 or 1A01.fsa_assembly.RAST.CDS.1447 or 1A01.fsa_assembly.RAST.CDS.3690) or 1A01.fsa_as
- ATP [cytosol_0] + H2O [cytosol_0] + BET [extracellular space] → H plus [cytosol_0] + ADP [cytosol_0] + Phosphate [cytosol_0] + BET [cytosol_0]. Glycine betaine transport via ABC system, no gene assigned. PROTEIN_ASSOCIATION:((1A01.fsa_assembly.RAST.CDS.3974 or 1A01.fsa_assembly.RAST.CDS.95) or (1A01.fsa_assembly.RAST.CDS.96 or 1A01.fsa_assembly.RAST.CDS.3975) or (1A01.fsa_assembly.RAST.CDS.2811 or 1A01.fsa_assembly.RAST.CDS.97 or 1A01.fsa_assembly.RAST.CDS.3976))
- ATP [cytosol_0] + H2O [cytosol_0] + Gly Tyr [extracellular space] → H plus [cytosol_0] + ADP [cytosol_0] + Phosphate [cytosol_0] + Gly Tyr [cytosol_0]. Gly Try ABC transporters, no gene assigned. PROTEIN_ASSOCIATION:1A01.fsa_assembly.RAST.CDS.3732
- ATP [cytosol_0] + H2O [cytosol_0] + Sulfate [extracellular space] → H plus [cytosol_0] + ADP [cytosol_0] + Phosphate [cytosol_0] + Sulfate [cytosol_0]. sulfate transporting ATPase, no gene assigned. PROTEIN_ASSOCIATION:1A01.fsa_assembly.RAST.CDS.1598
- ATP [cytosol_0] + H2O [cytosol_0] + fe3 [extracellular space] → H plus [cytosol_0] + ADP [cytosol_0] + Phosphate [cytosol_0] + fe3 [cytosol_0]. ATP phosphohydrolase ferric ion transporting, no gene assigned. PROTEIN_ASSOCIATION:Unknown
- ATP [cytosol_0] + H2O [cytosol_0] + L Proline [extracellular space] → H plus [cytosol_0] + ADP [cytosol_0] + Phosphate [cytosol_0] + L Proline [cytosol_0]. nonpolar amino acid transporting ATPase, no gene assigned. PROTEIN_ASSOCIATION:((1A01.fsa_assembly.RAST.CDS.3974 or 1A01.fsa_assembly.RAST.CDS.95) or (1A01.fsa_assembly.RAST.CDS.3975 or 1A01.fsa_assembly.RAST.CDS.96) or (1A01.fsa_assembly.RAST.CDS.2811 or 1A01.fsa_assembly.RAST.CDS.97 or 1A01.fsa_assembly.RAST.CDS.3976))
- ATP [cytosol_0] + H2O [cytosol_0] + L Methionine S oxide [extracellular space] → H plus [cytosol_0] + ADP [cytosol_0] + Phosphate [cytosol_0] + L Methionine S oxide [cytosol_0]. L methionine S oxide transport via ABC system, no gene assigned. PROTEIN_ASSOCIATION:((1A01.fsa_assembly.RAST.CDS.1507 or 1A01.fsa_assembly.RAST.CDS.366) and 1A01.fsa_assembly.RAST.CDS.1508)
- ATP [cytosol_0] + H2O [cytosol_0] + Hg2 plus [cytosol_0] → H plus [cytosol_0] + ADP [cytosol_0] + Phosphate [cytosol_0] + Hg2 plus [extracellular space]. Mercury Hg plus 2 ABC transporter periplasm, no gene assigned. PROTEIN_ASSOCIATION:(1A01.fsa_assembly.RAST.CDS.3853 or 1A01.fsa_assembly.RAST.CDS.3583)
- ATP [cytosol_0] + H2O [cytosol_0] + Ala Leu [extracellular space] → H plus [cytosol_0] + ADP [cytosol_0] + Phosphate [cytosol_0] + Ala Leu [cytosol_0]. oligopeptide transporting ATPase, no gene assigned. PROTEIN_ASSOCIATION:1A01.fsa_assembly.RAST.CDS.3732
- ATP [cytosol_0] + H2O [cytosol_0] + gly asp L [extracellular space] → H plus [cytosol_0] + ADP [cytosol_0] + Phosphate [cytosol_0] + gly asp L [cytosol_0]. oligopeptide transporting ATPase, no gene assigned. PROTEIN_ASSOCIATION:1A01.fsa_assembly.RAST.CDS.3732
- ATP [cytosol_0] + H2O [cytosol_0] + FeIIIdicitrate [extracellular space] → H plus [cytosol_0] + ADP [cytosol_0] + Phosphate [cytosol_0] + FeIIIdicitrate [cytosol_0]. FeIIIdicitrate ABC transport, no gene assigned. PROTEIN_ASSOCIATION:1A01.fsa_assembly.RAST.CDS.5161
- ATP [cytosol_0] + H2O [cytosol_0] + L Arginine [extracellular space] → H plus [cytosol_0] + ADP [cytosol_0] + Phosphate [cytosol_0] + L Arginine [cytosol_0]. ATP phosphohydrolase polar amino acid importing, no gene assigned. PROTEIN_ASSOCIATION:(1A01.fsa_assembly.RAST.CDS.70 or 1A01.fsa_assembly.RAST.CDS.68 or 1A01.fsa_assembly.RAST.CDS.71 or 1A01.fsa_assembly.RAST.CDS.1825 or 1A01.fsa_assembly.RAST.CDS.69 or 1A01.fsa_assembly.RAST.CDS.1827)
- ATP [cytosol_0] + H2O [cytosol_0] + D Ribose [extracellular space] → H plus [cytosol_0] + ADP [cytosol_0] + Phosphate [cytosol_0] + D Ribose [cytosol_0]. monosaccharide transporting ATPase, no gene assigned. PROTEIN_ASSOCIATION:(1A01.fsa_assembly.RAST.CDS.1050 or 1A01.fsa_assembly.RAST.CDS.1051 or 1A01.fsa_assembly.RAST.CDS.1053 or 1A01.fsa_assembly.RAST.CDS.1052)
- ATP [cytosol_0] + H2O [cytosol_0] + gly pro L [extracellular space] → H plus [cytosol_0] + ADP [cytosol_0] + Phosphate [cytosol_0] + gly pro L [cytosol_0]. Dipeptide transport via ABC system gly pro L, no gene assigned. PROTEIN_ASSOCIATION:1A01.fsa_assembly.RAST.CDS.3732
- ATP [cytosol_0] + H2O [cytosol_0] + Maltohexaose [extracellular space] → H plus [cytosol_0] + ADP [cytosol_0] + Phosphate [cytosol_0] + Maltohexaose [cytosol_0]. maltohexaose transport via ABC system periplasm, no gene assigned. PROTEIN_ASSOCIATION:((1A01.fsa_assembly.RAST.CDS.1506 or 1A01.fsa_assembly.RAST.CDS.4344) or (1A01.fsa_assembly.RAST.CDS.3028 or 1A01.fsa_assembly.RAST.CDS.2970 or 1A01.fsa_assembly.RAST.CDS.1446))
- ATP [cytosol_0] + H2O [cytosol_0] + Gly Leu [extracellular space] → H plus [cytosol_0] + ADP [cytosol_0] + Phosphate [cytosol_0] + Gly Leu [cytosol_0]. Gly Leu ABC transporters, no gene assigned. PROTEIN_ASSOCIATION:1A01.fsa_assembly.RAST.CDS.3732
- ATP [cytosol_0] + H2O [cytosol_0] + Vitamin B12 [extracellular space] → H plus [cytosol_0] + ADP [cytosol_0] + Phosphate [cytosol_0] + Vitamin B12 [cytosol_0]. Vitamin ABC transport, no gene assigned. PROTEIN_ASSOCIATION:(1A01.fsa_assembly.RAST.CDS.462 or 1A01.fsa_assembly.RAST.CDS.4894 or 1A01.fsa_assembly.RAST.CDS.463)
- ATP [cytosol_0] + H2O [cytosol_0] + gly glu L [extracellular space] → H plus [cytosol_0] + ADP [cytosol_0] + Phosphate [cytosol_0] + gly glu L [cytosol_0]. Dipeptide transport via ABC system gly glu, no gene assigned. PROTEIN_ASSOCIATION:1A01.fsa_assembly.RAST.CDS.3732
- ATP [cytosol_0] + H2O [cytosol_0] + Ala Gln [extracellular space] → H plus [cytosol_0] + ADP [cytosol_0] + Phosphate [cytosol_0] + Ala Gln [cytosol_0]. oligopeptide transporting ATPase, no gene assigned. PROTEIN_ASSOCIATION:1A01.fsa_assembly.RAST.CDS.3732
- ATP [cytosol_0] + H2O [cytosol_0] + met L ala L [extracellular space] → H plus [cytosol_0] + ADP [cytosol_0] + Phosphate [cytosol_0] + met L ala L [cytosol_0]. Dipeptide transport via ABC system met ala, no gene assigned. PROTEIN_ASSOCIATION:1A01.fsa_assembly.RAST.CDS.3732
- ATP [cytosol_0] + H2O [cytosol_0] + gly asn L [extracellular space] → H plus [cytosol_0] + ADP [cytosol_0] + Phosphate [cytosol_0] + gly asn L [cytosol_0]. Dipeptide transport via ABC system gly asn, no gene assigned. PROTEIN_ASSOCIATION:1A01.fsa_assembly.RAST.CDS.3732
- Methanol [extracellular space] ⇌ Methanol [cytosol_0]. Methanol diffusion, no gene assigned. PROTEIN_ASSOCIATION:Unknown
- ATP [cytosol_0] + H2O [cytosol_0] + Ala His [extracellular space] → H plus [cytosol_0] + ADP [cytosol_0] + Phosphate [cytosol_0] + Ala His [cytosol_0]. oligopeptide transporting ATPase, no gene assigned. PROTEIN_ASSOCIATION:1A01.fsa_assembly.RAST.CDS.3732
- ATP [cytosol_0] + H2O [cytosol_0] + Thiamin [extracellular space] → H plus [cytosol_0] + ADP [cytosol_0] + Phosphate [cytosol_0] + Thiamin [cytosol_0]. thiamine transport via ABC system, no gene assigned. PROTEIN_ASSOCIATION:(1A01.fsa_assembly.RAST.CDS.2476 and 1A01.fsa_assembly.RAST.CDS.2474 and 1A01.fsa_assembly.RAST.CDS.2475)
- 2 Phosphate [cytosol_0] + L Fucose 1 phosphate [extracellular space] ⇌ 2 Phosphate [extracellular space] + L Fucose 1 phosphate [cytosol_0]. Fucose 1 phosphate transport via phosphate antiport, no gene assigned. PROTEIN_ASSOCIATION:1A01.fsa_assembly.RAST.CDS.3182
- ATP [cytosol_0] + H2O [cytosol_0] + D Glucose [extracellular space] → H plus [cytosol_0] + ADP [cytosol_0] + Phosphate [cytosol_0] + D Glucose [cytosol_0]. D Glucose ABC transport, no gene assigned. PROTEIN_ASSOCIATION:1A01.fsa_assembly.RAST.CDS.3692
- ATP [cytosol_0] + H2O [cytosol_0] + tungstate [extracellular space] → H plus [cytosol_0] + ADP [cytosol_0] + Phosphate [cytosol_0] + tungstate [cytosol_0]. tungstate transport via ABC system periplasm, no gene assigned. PROTEIN_ASSOCIATION:(1A01.fsa_assembly.RAST.CDS.122 or 1A01.fsa_assembly.RAST.CDS.123 or 1A01.fsa_assembly.RAST.CDS.124)
- ATP [cytosol_0] + H2O [cytosol_0] + Ciliatine [extracellular space] → H plus [cytosol_0] + ADP [cytosol_0] + Phosphate [cytosol_0] + Ciliatine [cytosol_0]. 2 Aminoethylphosphonate transport via ABC system, no gene assigned. PROTEIN_ASSOCIATION:(1A01.fsa_assembly.RAST.CDS.930 or 1A01.fsa_assembly.RAST.CDS.929 or 1A01.fsa_assembly.RAST.CDS.926)
- ATP [cytosol_0] + H2O [cytosol_0] + Chitobiose [extracellular space] → H plus [cytosol_0] + ADP [cytosol_0] + Phosphate [cytosol_0] + Chitobiose [cytosol_0]. ATP phosphohydrolase disaccharide importing, no gene assigned. PROTEIN_ASSOCIATION:(1A01.fsa_assembly.RAST.CDS.1358 or 1A01.fsa_assembly.RAST.CDS.1359 or 1A01.fsa_assembly.RAST.CDS.1357 or 1A01.fsa_assembly.RAST.CDS.1361 or 1A01.fsa_assembly.RAST.CDS.1360)
- ATP [cytosol_0] + H2O [cytosol_0] + Calomide [extracellular space] → H plus [cytosol_0] + ADP [cytosol_0] + Phosphate [cytosol_0] + Calomide [cytosol_0]. Adenosylcobalamin transport via ABC system periplasm, no gene assigned. PROTEIN_ASSOCIATION:(1A01.fsa_assembly.RAST.CDS.462 or 1A01.fsa_assembly.RAST.CDS.4894 or 1A01.fsa_assembly.RAST.CDS.463)
- ATP [cytosol_0] + H2O [cytosol_0] + Ala [extracellular space] → H plus [cytosol_0] + ADP [cytosol_0] + Phosphate [cytosol_0] + Ala [cytosol_0]. D alanyl D alanine DalaDala transport via ABC system periplasm, no gene assigned. PROTEIN_ASSOCIATION:(1A01.fsa_assembly.RAST.CDS.616 or 1A01.fsa_assembly.RAST.CDS.619 or 1A01.fsa_assembly.RAST.CDS.3167 or 1A01.fsa_assembly.RAST.CDS.617)
- Pyridoxal [extracellular space] ⇌ Pyridoxal [cytosol_0]. Pyridoxal transport, no gene assigned. PROTEIN_ASSOCIATION:Unknown
- Niacin [extracellular space] ⇌ Niacin [cytosol_0]. Nicotinate transport Plasma membrane, no gene assigned. PROTEIN_ASSOCIATION:Unknown
- H2O [extracellular space] ⇌ H2O [cytosol_0]. TRANS RXNBWI 115401cemaizeexpOH, no gene assigned. PROTEIN_ASSOCIATION:Unknown
- ATP [cytosol_0] + H2O [cytosol_0] + Phosphate [extracellular space] → H plus [cytosol_0] + ADP [cytosol_0] + 2 Phosphate [cytosol_0]. phosphate transporting ATPase, no gene assigned. PROTEIN_ASSOCIATION:((3B05.fsa_assembly.RAST.CDS.1859 or 3B05.fsa_assembly.RAST.CDS.495) or (3B05.fsa_assembly.RAST.CDS.496 or 3B05.fsa_assembly.RAST.CDS.1858) or (3B05.fsa_assembly.RAST.CDS.498 or 3B05.fsa_assembly.RAST.CDS.1856) or (3B05.fsa_assembly.RAST.CDS.497 or 3B05.fsa_assembly.RAST.CDS.1857))
- 2 H plus [cytosol_0] + H2 [cytosol_0] + Ubiquinone 8 [cytosol_0] → 2 H plus [extracellular space] + Ubiquinol 8 [cytosol_0]. hydrogenase ubiquinone 8 2 protons periplasm, no gene assigned. PROTEIN_ASSOCIATION:(3B05.fsa_assembly.RAST.CDS.895 or 3B05.fsa_assembly.RAST.CDS.3434)
- H plus [extracellular space] + Fumarate [extracellular space] → H plus [cytosol_0] + Fumarate [cytosol_0]. Transport of dicarboxylates extracellular, no gene assigned. PROTEIN_ASSOCIATION:(3B05.fsa_assembly.RAST.CDS.3160 or 3B05.fsa_assembly.RAST.CDS.1223)
- 3 H plus [cytosol_0] + Ubiquinone 8 [cytosol_0] + Formate [cytosol_0] → 2 H plus [extracellular space] + CO2 [cytosol_0] + Ubiquinol 8 [cytosol_0]. formate dehydrogenase quinone 8 2 protons, no gene assigned. PROTEIN_ASSOCIATION:3B05.fsa_assembly.RAST.CDS.3370
- 2 H plus [extracellular space] + NADH [cytosol_0] + NADP [cytosol_0] → 2 H plus [cytosol_0] + NAD [cytosol_0] + NADPH [cytosol_0]. NADP transhydrogenase periplasm, no gene assigned. PROTEIN_ASSOCIATION:3B05.fsa_assembly.RAST.CDS.2359
- ADP [cytosol_0] + Phosphate [cytosol_0] + 4 H plus [extracellular space] ⇌ 3 H plus [cytosol_0] + ATP [cytosol_0] + H2O [cytosol_0]. F1 ATPase, no gene assigned. PROTEIN_ASSOCIATION:((3B05.fsa_assembly.RAST.CDS.1746 and 3B05.fsa_assembly.RAST.CDS.1748 and 3B05.fsa_assembly.RAST.CDS.1747 and 3B05.fsa_assembly.RAST.CDS.1750 and 3B05.fsa_assembly.RAST.CDS.1749) or 3B05.fsa_assembly.RAST.CDS.1745 or 3B05.fsa_assembly.RAST.CDS.1744 or 3B05.fsa_assembly.RAST.CDS.1743)
- H plus [cytosol_0] + Na plus [extracellular space] ⇌ H plus [extracellular space] + Na plus [cytosol_0]. TRANS RXNBWI 115525cemaizeexpNA plus, no gene assigned. PROTEIN_ASSOCIATION:(3B05.fsa_assembly.RAST.CDS.640 or 3B05.fsa_assembly.RAST.CDS.2377 or 3B05.fsa_assembly.RAST.CDS.3039 or (3B05.fsa_assembly.RAST.CDS.2408 or 3B05.fsa_assembly.RAST.CDS.2952))
- 3 H plus [extracellular space] + Nitrate [cytosol_0] + Cytochrome C red [cytosol_0] → H2O [cytosol_0] + Nitrite [cytosol_0] + Cytochrome C ox [cytosol_0]. Nitrate reductase cytochrome c type 2 protons translocated, no gene assigned. PROTEIN_ASSOCIATION:(3B05.fsa_assembly.RAST.CDS.2468 or 3B05.fsa_assembly.RAST.CDS.2476 or (3B05.fsa_assembly.RAST.CDS.2467 or 3B05.fsa_assembly.RAST.CDS.2466))
- H plus [extracellular space] + Succinate [extracellular space] ⇌ H plus [cytosol_0] + Succinate [cytosol_0]. Transport of succinate extracellular, no gene assigned. PROTEIN_ASSOCIATION:(3B05.fsa_assembly.RAST.CDS.3160 or 3B05.fsa_assembly.RAST.CDS.1223)
- 2 H plus [cytosol_0] + Menaquinol 8 [cytosol_0] + Nitrate [cytosol_0] → 2 H plus [extracellular space] + H2O [cytosol_0] + Nitrite [cytosol_0] + Menaquinone 8 [cytosol_0]. Nitrate reductase Menaquinol 8 periplasm, no gene assigned. PROTEIN_ASSOCIATION:((3B05.fsa_assembly.RAST.CDS.2467 or 3B05.fsa_assembly.RAST.CDS.2466) or 3B05.fsa_assembly.RAST.CDS.2476)
- H plus [extracellular space] + Inosine [extracellular space] ⇌ H plus [cytosol_0] + Inosine [cytosol_0]. TRANS RXNBWI 115572cemaizeexpINOSINE, no gene assigned. PROTEIN_ASSOCIATION:3B05.fsa_assembly.RAST.CDS.2066
- 2 H plus [cytosol_0] + Ubiquinol 8 [cytosol_0] + Nitrate [cytosol_0] → 2 H plus [extracellular space] + H2O [cytosol_0] + Ubiquinone 8 [cytosol_0] + Nitrite [cytosol_0]. Nitrate reductase Ubiquinol 8 periplasm, no gene assigned. PROTEIN_ASSOCIATION:3B05.fsa_assembly.RAST.CDS.2476
- H plus [extracellular space] + Cytidine [extracellular space] ⇌ H plus [cytosol_0] + Cytidine [cytosol_0]. Transport of cytidine extracellular, no gene assigned. PROTEIN_ASSOCIATION:3B05.fsa_assembly.RAST.CDS.2066
- H plus [cytosol_0] + L Lactate [cytosol_0] → H plus [extracellular space] + L Lactate [extracellular space]. L lactate reversible transport via proton symport, no gene assigned. PROTEIN_ASSOCIATION:Unknown
- H plus [extracellular space] + Ca2 plus [cytosol_0] ⇌ H plus [cytosol_0] + Ca2 plus [extracellular space]. calcium transport inout via proton antiporter, no gene assigned. PROTEIN_ASSOCIATION:3B05.fsa_assembly.RAST.CDS.3039
- PPi [cytosol_0] + H plus [cytosol_0] → H plus [extracellular space] + PPi [extracellular space]. phosphate ABC transporter permease protein, no gene assigned. PROTEIN_ASSOCIATION:3B05.fsa_assembly.RAST.CDS.696
- H plus [extracellular space] + Thymidine [extracellular space] ⇌ H plus [cytosol_0] + Thymidine [cytosol_0]. Transport of thymidine extracellular, no gene assigned. PROTEIN_ASSOCIATION:3B05.fsa_assembly.RAST.CDS.2066
- H plus [extracellular space] + K plus [extracellular space] ⇌ H plus [cytosol_0] + K plus [cytosol_0]. TRANS RXN 3ce, no gene assigned. PROTEIN_ASSOCIATION:(3B05.fsa_assembly.RAST.CDS.1658 or 3B05.fsa_assembly.RAST.CDS.1659)
- H plus [extracellular space] + Deoxyadenosine [extracellular space] ⇌ H plus [cytosol_0] + Deoxyadenosine [cytosol_0]. Transport of deoxyadenosine extracellular, no gene assigned. PROTEIN_ASSOCIATION:3B05.fsa_assembly.RAST.CDS.2066
- H plus [extracellular space] + Uridine [extracellular space] ⇌ H plus [cytosol_0] + Uridine [cytosol_0]. Uridine permease, no gene assigned. PROTEIN_ASSOCIATION:3B05.fsa_assembly.RAST.CDS.2066
- H plus [extracellular space] + L Aspartate [extracellular space] ⇌ H plus [cytosol_0] + L Aspartate [cytosol_0]. TRANS RXNBWI 115637cemaizeexpL ASPARTATE, no gene assigned. PROTEIN_ASSOCIATION:3B05.fsa_assembly.RAST.CDS.1790
- H plus [extracellular space] + XAN [extracellular space] ⇌ H plus [cytosol_0] + XAN [cytosol_0]. TRANS RXN 206ce, no gene assigned. PROTEIN_ASSOCIATION:3B05.fsa_assembly.RAST.CDS.1736
- H plus [extracellular space] + Cytosine [extracellular space] ⇌ H plus [cytosol_0] + Cytosine [cytosol_0]. TRANS RXN 199ce, no gene assigned. PROTEIN_ASSOCIATION:3B05.fsa_assembly.RAST.CDS.3228
- H plus [extracellular space] + Acetoacetate [extracellular space] ⇌ H plus [cytosol_0] + Acetoacetate [cytosol_0]. acetoacetate transport via proton symport, no gene assigned. PROTEIN_ASSOCIATION:3B05.fsa_assembly.RAST.CDS.3090
- H plus [extracellular space] + Butyrate [extracellular space] ⇌ H plus [cytosol_0] + Butyrate [cytosol_0]. Butyrate transport via proton symport reversible, no gene assigned. PROTEIN_ASSOCIATION:3B05.fsa_assembly.RAST.CDS.3090
- H plus [cytosol_0] + Phosphate [cytosol_0] → H plus [extracellular space] + Phosphate [extracellular space]. Inorganic phosphate transporter, no gene assigned. PROTEIN_ASSOCIATION:3B05.fsa_assembly.RAST.CDS.696
- H plus [extracellular space] + K plus [extracellular space] + Zn2 plus [cytosol_0] ⇌ H plus [cytosol_0] + K plus [cytosol_0] + Zn2 plus [extracellular space]. ZN2t4, no gene assigned. PROTEIN_ASSOCIATION:3B05.fsa_assembly.RAST.CDS.1766
- ATP [cytosol_0] + H2O [cytosol_0] + Zn2 plus [extracellular space] → H plus [cytosol_0] + ADP [cytosol_0] + Phosphate [cytosol_0] + Zn2 plus [cytosol_0]. zinc transport via ABC system, no gene assigned. PROTEIN_ASSOCIATION:(3B05.fsa_assembly.RAST.CDS.1307 or (3B05.fsa_assembly.RAST.CDS.1309 or 3B05.fsa_assembly.RAST.CDS.2950) or 3B05.fsa_assembly.RAST.CDS.1306)